De Novo Triacylglycerol Biosynthesis TG(16:0/20:0/20:0) (SMP0015916, PW016791)

Organism: Homo sapiens
Category: Metabolic

Summary:
A triglyceride (TG, triacylglycerol, TAG, or triacylglyceride) is an ester derived from glycerol and three fatty acids. Triglycerides are the main constituents of body fat in humans and other animals, as well as vegetable fat. They are also present in the blood to enable the bidirectional transference of adipose fat and blood glucose from the liver, and are a major component of human skin oils. (Wikipedia) De novo biosynthesis of triglycerides is also known as the phosphatidic acid pathway, and it is mainly associated with the liver and adipose tissue. All membrane-localized enzymes are coloured dark green in the image. First, dihydroxyacetone phosphate (or glycerone phosphate) from glycolysis is used by the cytosolic enzyme glycerol-3-phosphate dehydrogenase [NAD(+)] to synthesize sn-glycerol 3-phosphate. Second, the mitochondrial outer membrane enzyme glycerol-3-phosphate acyltransferase esterifies an acyl-group to the sn-1 position of sn-glycerol 3-phosphate to form 1-acyl-sn-glycerol 3-phosphate (lysophosphatidic acid or LPA). The next three steps are localized to the endoplasmic reticulum membrane. The enzyme 1-acyl-sn-glycerol-3-phosphate acyltransferase converts LPA into phosphatidic acid (1,2-diacyl-sn-glycerol 3-phosphate) by esterifying an acyl-group to the sn-2 position of the glycerol backbone. Next, magnesium-dependent phosphatidate phosphatase catalyzes the conversion of phosphatidic acid into diacylglycerol. Last, the enzyme diacylglycerol O-acyltransferase synthesizes triacylglycerol from diacylglycerol and a fatty acyl-CoA.

Proteins:
Glycerol-3-phosphate acyltransferase 1, mitochondrial (GPAM, Q9HCL2); Glycerol-3-phosphate dehydrogenase [NAD(+)], cytoplasmic (GPD1, P21695); 1-acyl-sn-glycerol-3-phosphate acyltransferase alpha (AGPAT1, Q99943); Diacylglycerol O-acyltransferase 1 (DGAT1, O75907); Phosphatidate phosphatase LPIN1 (LPIN1, Q14693)

Metabolites:
Coenzyme A; DG(16:0/20:0/0:0); Dihydroxyacetone phosphate; Eicosanoyl-CoA; Glycerol 3-phosphate; Hydrogen Ion; LPA(16:0/0:0); NAD; NADH; PA(16:0/20:0); Palmityl-CoA; Phosphate; TG(16:0/20:0/20:0)[iso3]; Water

Steps:
1. NADH + Dihydroxyacetone phosphate + Hydrogen Ion => NAD + Glycerol 3-phosphate; catalyst: Glycerol-3-phosphate dehydrogenase [NAD(+)], cytoplasmic (GPD1)
2. Palmityl-CoA + Glycerol 3-phosphate => Coenzyme A + LPA(16:0/0:0); catalyst: Glycerol-3-phosphate acyltransferase 1, mitochondrial (GPAM)
3. Eicosanoyl-CoA + LPA(16:0/0:0) => Coenzyme A + PA(16:0/20:0); catalyst: 1-acyl-sn-glycerol-3-phosphate acyltransferase alpha (AGPAT1)
4. Water + PA(16:0/20:0) => DG(16:0/20:0/0:0) + Phosphate; catalyst: Phosphatidate phosphatase LPIN1 (LPIN1)
5. Eicosanoyl-CoA + DG(16:0/20:0/0:0) => Coenzyme A + TG(16:0/20:0/20:0)[iso3]; catalyst: Diacylglycerol O-acyltransferase 1 (DGAT1)

Linked pathways:
Glycolysis via Dihydroxyacetone phosphate

References:
PMID 18238778, PMID 21873652, PMID 16214399, PMID 8944226, PMID 24549054, PMID 7772607, PMID 14702039, PMID 17974005